Metabolite Repair in an organism or community that the file does not name
Subsystem of NP_bin_48_pep (JianfengLiu1/Biohydrogen_GEMs_iMeta), a genome-scale metabolic model of an organism or community that the file does not name. It holds 7 reactions and 1 gene.
The model file names no subsystems; reactions are grouped by the subsystem or pathway that their identifiers have in BiGG, VMH, KEGG or MetaCyc, so a group may be only a fragment of its pathway.

- H2O + NADH -> (R)-NADHX in the cytosol. NADH hydratase, spontaneous (no gene).
- Adenosine 5'-(3-{5-[(2S)-5-carbamoyl-2-hydroxy-3,4-dihydropyridin-1-yl]-5-deoxy-?-D-ribofuranosyl} dihydrogen diphosphate) <-> (R)-NADHX in the cytosol. NADHX epimerase, encoded by NP_bin_48_GM001090.
- ADP + Adenosine 5'-(3-{5-[(2S)-5-carbamoyl-2-hydroxy-3,4-dihydropyridin-1-yl]-5-deoxy-?-D-ribofuranosyl} dihydrogen diphosphate) -> AMP + H+ + NADH + Phosphate in the cytosol. NADHX dehydratase, encoded by NP_bin_48_GM001090.
- H2O + NADPH -> (R)-NADPHX in the cytosol. NADPH hydratase, spontaneous (no gene).
- (R)-NADPHX <-> (S)-NADPHX in the cytosol. NADPHX epimerase, encoded by NP_bin_48_GM001090.
- ADP + (S)-NADPHX -> AMP + H+ + NADPH + Phosphate in the cytosol. NADPHX dehydratase, encoded by NP_bin_48_GM001090.
- H2O + NADPH -> (S)-NADPHX in the cytosol. NADPH hydratase, spontaneous (no gene).